MetaCyc:L-Ndelta-acetylornithine biosynthesis in Arabidopsis thaliana
Subsystem of Model Exported from COBRA Toolbox (emilpaulitz/PCM), a genome-scale metabolic model of Arabidopsis thaliana. It holds 3 reactions and 4 genes.

- L-glutamic ⇌ H2O, water + H+, proton + (S)-1-pyrroline-5-carboxylate in the chloroplast. (spontaneous), no gene assigned. Rhea 28234, 28235; KEGG R03314; MetaNetX MNXR153703.
- H2O, water + L-Arginine ⇌ L-Ornithine + Urea in the chloroplast. L-arginine amidinohydrolase (EC 3.5.3.1), encoded by ARGAH2 [At4g08870]. Rhea 20569, 20570; KEGG R00551; MetaNetX MNXR95945. Imported from aragem model, gpr from Uniprot
- alpha-Ketoglutarate, 2-Oxoglutarate + L-Ornithine + H+, proton ⇌ Glutamate + L-glutamic in the chloroplast. L-ornithine:2-oxo-acid aminotransferase (EC 2.6.1.13), encoded by GRMZM2G119583_T02.CDS or GRMZM2G119583_T01.CDS or GRMZM2G005973_T01.CDS. Rhea 25160, 25161; KEGG R00667; MetaNetX MNXR102220. Evidence and GPR from Uniprot or BRENDA